One subsystem of 1719.86 (emmamglass/PATHGENN), a genome-scale metabolic model of Corynebacterium pseudotuberculosis: 17 reactions and 20 genes.
The model file names no subsystems; reactions are grouped by the subsystem or pathway that their identifiers have in BiGG, VMH, KEGG or MetaCyc, so a group may be only a fragment of its pathway.
Identifiers like hgn:E6W36_08880 are KEGG genes, often of other species, which seem to stand in for this genome's matching genes.

1. 2-Oxosuccinamate amidohydrolase, EC 3.5.1.-, 3.5.1.3
   2-Oxosuccinamate + H2O <-> Oxaloacetate + NH3  (cytosol)
   Genes: hgn:E6W36_08880 or mete:tca_01749

2. 2-Oxoglutaramate amidohydrolase, EC 3.5.1.-, 3.5.1.111, 3.5.1.3
   2-Oxoglutaramate + H2O <-> NH3 + 2-Oxoglutarate  (cytosol)
   Genes: hgn:E6W36_08880 or mete:tca_01749

3. Glutamate Dehydrogenase 2, EC 1.4.1.3, 1.4.1.4
   H2O + NADP + L-Glutamate <-> NADPH + NH3 + 2-Oxoglutarate + H+  (cytosol)
   Genes: cpl:Cp3995_1377 or tna:CTN_0818

4. GOGAT, EC 1.4.1.13
   NADP + 2 L-Glutamate <-> NADPH + 2-Oxoglutarate + L-Glutamine + H+  (cytosol)
   Genes: tna:CTN_0818

5. ALT, EC 2.6.1.2
   2-Oxoglutarate + L-Alanine <-> Pyruvate + L-Glutamate  (cytosol)
   Genes: cpl:Cp3995_1978

6. L-Alanine:NAD+ oxidoreductase (deaminating), EC 1.4.1.1
   H2O + NAD + L-Alanine <-> NADH + NH3 + Pyruvate + H+  (cytosol)
   Genes: cpl:Cp3995_1376

7. Glutamate-Ammonia Ligase, EC 6.3.1.2
   ATP + NH3 + L-Glutamate -> ADP + Phosphate + L-Glutamine + H+  (cytosol)
   Genes: cod:Cp106_1428 or cpse:CPTA_02076

8. GLUN, EC 3.5.1.2, 3.5.1.38, 6.3.5.4
   H2O + L-Glutamine -> NH3 + L-Glutamate  (cytosol)
   Genes: haxi:HAALTHF_04080n or cpl:Cp3995_1153 or cpl:Cp3995_1154

9. Glucosamine--Fructose-6-Phosphate Aminotransferase (Isomerizing), EC 2.6.1.16
   L-Glutamine + D-fructose-6-phosphate <-> L-Glutamate + D-Glucosamine phosphate  (cytosol)
   Genes: cpl:Cp3995_1550

10. AS, EC 6.3.5.4
   H2O + ATP + L-Aspartate + L-Glutamine -> PPi + AMP + L-Glutamate + 2 H+ + L-Asparagine  (cytosol)
   Genes: cpl:Cp3995_1466

11. ASNN, EC 3.5.1.1, 3.5.1.38
   L-Asparagine + H2O -> NH3 + L-Aspartate  (cytosol)
   Genes: cpl:Cp3995_0371

12. L-Aspartate ammonia-lyase, EC 3.5.1.38, 4.3.1.1
   L-Aspartate <-> Fumarate + NH3  (cytosol)
   Genes: cpl:Cp3995_1066

13. 2-(Nomega-L-arginino)succinate arginine-lyase (fumarate-forming), EC 4.3.2.1
   L-Argininosuccinate <-> L-Arginine + Fumarate  (cytosol)
   Genes: cpl:Cp3995_0973

14. ARGSS, EC 6.3.4.5
   ATP + L-Aspartate + Citrulline -> L-Argininosuccinate + PPi + AMP + 2 H+  (cytosol)
   Genes: cpl:Cp3995_0972

15. Succinate-Semialdehyde Dehydrogenase (Nad(P)+), EC 1.2.1.16, 1.2.1.79
   4-Oxobutanoate + H2O + NADP <-> NADPH + Succinate + 2 H+  (cytosol)
   Genes: cpse:CPTA_00327 or cpp:CpP54B96_1964 or cpl:Cp3995_0650

16. Succinate-semialdehyde dehydrogenase, EC 1.2.1.16, 1.2.1.24
   H2O + NAD + 4-Oxobutanoate <-> NADH + Succinate + 2 H+  (cytosol)
   Genes: cpse:CPTA_00327 or cpp:CpP54B96_1964 or cpl:Cp3995_0650

17. (S)-1-Pyrroline-5-Carboxylate:Nad+ Oxidoreductase, EC 1.5.1.12
   1-Pyrroline-5-carboxylate + 2 H2O + NAD -> NADH + L-Glutamate + H+  (cytosol)

Genes: hgn:E6W36_08880, mete:tca_01749, cpl:Cp3995_1066, cpl:Cp3995_1377, tna:CTN_0818, cpl:Cp3995_1978, cod:Cp106_1428, cpse:CPTA_02076, haxi:HAALTHF_04080n, cpl:Cp3995_1153, cpl:Cp3995_1154, cpse:CPTA_00327, cpp:CpP54B96_1964, cpl:Cp3995_0650, cpl:Cp3995_0371, cpl:Cp3995_1376, cpl:Cp3995_1466, cpl:Cp3995_0972, cpl:Cp3995_0973, cpl:Cp3995_1550

Subsystem: Alanine, aspartate and glutamate metabolism